blankName (saracardoso/Metabolic_Models): Pyruvate metabolism
Organism: Homo sapiens
33 reactions and 47 genes.

1. MAR01568, EC 1.2.1.4, 1.2.1.5
   acetaldehyde + H2O + NAD+ => acetate + 2 H+ + NADH  (cytosol)
   Genes: ALDH3B1 or ALDH3A1 or ALDH3B2 or ALDH1A3
   Evidence: PMID 11790142, 2060039, 2549038, 4387261, 8155713, 8328987
   Rhea 25295, 25294; KEGG R00710; MetaNetX MNXR95749 Closed in the default model.

2. MAR04087, EC 1.1.1.38, 1.1.1.39
   malate + NAD+ => CO2 + NADH + pyruvate  (mitochondria)
   Genes: ME2 or ME3
   Evidence: PMID 15989682, 16171388, 4407365, 4778267, 7757881, 8106447
   KEGG R00214; MetaNetX MNXR101446 Closed in the default model.

3. MAR04143, EC 6.4.1.1
   ATP + HCO3- + pyruvate => ADP + H+ + OAA + Pi  (mitochondria)
   Genes: PC
   Evidence: PMID 12437512, 7918683
   Rhea 20845, 20844; KEGG R00344; MetaNetX MNXR102391 Closed in the default model.

4. MAR04103, EC 4.1.1.32
   GTP + OAA => CO2 + GDP + PEP  (mitochondria)
   Genes: PCK2
   Evidence: PMID 11851336, 14505680, 728402, 8325643, 8645161
   Rhea 10389, 10388; KEGG R00431; MetaNetX MNXR102487

5. MAR04280, EC 1.1.1.27
   H+ + NADH + pyruvate <=> L-lactate + NAD+  (mitochondria)
   Genes: LDHB or LDHA or UEVLD or LDHC or LDHAL6A or LDHAL6B
   Evidence: PMID 12042361, 17045662, 7449128, 9927705, 18253497
   KEGG R00703; MetaNetX MNXR101040

6. MAR04089, EC 1.1.1.38, 1.1.1.40
   malate + NADP+ => CO2 + NADPH + pyruvate  (cytosol)
   Genes: RWDD2A or ME1
   Evidence: PMID 15989682, 16171388, 1935931, 4407365, 4778267, 7757881, 8106447
   KEGG R00216; MetaNetX MNXR101443 Closed in the default model.

7. MAR08512, EC 1.1.2.4
   D-lactate + NAD+ <=> H+ + NADH + pyruvate  (cytosol)
   Genes: LDHD
   KEGG R00704; MetaNetX MNXR101037

8. MAR04091, EC 1.1.1.38, 1.1.1.40
   malate + NADP+ => CO2 + NADPH + pyruvate  (mitochondria)
   Genes: ME2 or ME3
   Evidence: PMID 15989682, 16171388, 1935931, 4407365, 4778267, 7757881, 8106447
   KEGG R00216; MetaNetX MNXR101443 Closed in the default model.

9. MAR04093, EC 3.1.2.1
   acetyl-CoA + H2O => acetate + CoA + H+  (cytosol)
   Genes: ACOT12
   Evidence: PMID 11322891, 12545200, 16951743, 34392, 6151837, 7696329
   Rhea 20290, 20289; KEGG R00227; MetaNetX MNXR95363 Closed in the default model.

10. MAR04095, EC 3.1.2.1
   acetyl-CoA + H2O => acetate + CoA + H+  (mitochondria)
   Genes: ACOT12
   Evidence: PMID 11322891, 12545200, 16951743, 34392, 6151837, 7696329
   Rhea 20290, 20289; KEGG R00227; MetaNetX MNXR95363 Closed in the default model.

11. MAR04101, EC 4.1.1.32
   GTP + OAA => CO2 + GDP + PEP  (cytosol)
   Genes: PCK1
   Evidence: PMID 11851336, 14505680, 728402, 8325643, 8645161
   Rhea 10389, 10388; KEGG R00431; MetaNetX MNXR102487

12. MAR04193, EC 2.7.1.40
   CDP + H+ + PEP => CTP + pyruvate  (cytosol)
   Genes: PKM or PKLR
   Evidence: PMID 1009117, 7154942
   Rhea 56954, 56952; KEGG R00572; MetaNetX MNXR103373

13. MAR08498
   acetone + H+ + NADPH + O2 => H2O + hydroxyacetone + NADP+  (cytosol)
   Genes: CYP2E1
   MetaNetX MNXR95423 Closed in the default model.

14. MAR08499
   H+ + hydroxyacetone + NADPH + O2 => 2 H2O + methylglyoxal + NADP+  (cytosol)
   Genes: CYP2E1
   MetaNetX MNXR95422 Closed in the default model.

15. MAR03853, EC 4.4.1.5
   GSH + methylglyoxal => (R)-S-lactoylglutathione  (cytosol)
   Genes: GLO1 or GLOD4
   Rhea 19071, 19069; KEGG R02530; MetaNetX MNXR100355

16. MAR03857, EC 3.1.2.6
   (R)-S-lactoylglutathione + H2O => D-lactate + GSH + H+  (cytosol)
   Genes: HAGH or HAGHL
   KEGG R01736; MetaNetX MNXR100353

17. MAR03859, EC 1.1.2.4
   D-lactate [cytosol] + 2 ferricytochrome C [mitochondria] => 2 ferrocytochrome C [mitochondria] + 2 H+ [cytosol] + pyruvate [cytosol]
   Genes: LDHD or CYB5D1
   KEGG R00197; MetaNetX MNXR106428 Closed in the default model.

18. MAR08502, EC 1.1.1.1
   (R)-S-lactoylglutathione + H+ + NADH <=> D-lactaldehyde + GSH + NAD+  (cytosol)
   Genes: ADHFE1 or ADH6 or ADH1A or ADH7 or ADH1B or ADH5 or ADH4 or ADH1C
   KEGG R03082; MetaNetX MNXR101009

19. MAR08504, EC 1.2.1.3
   D-lactaldehyde + H2O + NAD+ => D-lactate + 2 H+ + NADH  (cytosol)
   Genes: ALDH3A2 or ALDH2 or ALDH1B1 or ALDH9A1 or ALDH7A1
   KEGG R01735; MetaNetX MNXR101019 Closed in the default model.

20. MAR08509, EC 1.1.1.21, 1.1.1.2
   D-lactaldehyde + H+ + NADPH => NADP+ + propane-1,2-diol  (cytosol)
   Genes: AKR7A2 or AKR1B1 or AKR1A1
   MetaNetX MNXR103108

21. MAR08507
   NAD+ + propane-1,2-diol => D-lactaldehyde + H+ + NADH  (cytosol)
   Genes: ADHFE1 or ADH6 or PTGR3 or ADH1A or ADH7 or ADH1B or ADH5 or ADH4 or ADH1C
   MetaNetX MNXR95713 Closed in the default model.

22. MAR08508
   NAD+ + propane-1,2-diol => H+ + lactaldehyde + NADH  (cytosol)
   Genes: ADHFE1 or ADH6 or PTGR3 or ADH1A or ADH7 or ADH1B or ADH5 or ADH4 or ADH1C
   MetaNetX MNXR95714 Closed in the default model.

23. MAR03855, EC 1.1.1.21
   H+ + lactaldehyde + NADPH => NADP+ + propane-1,2-diol  (cytosol)
   Genes: AKR1B1 or AKR1B10
   KEGG R02577; MetaNetX MNXR107414 Closed in the default model.

24. MAR08503, EC 1.2.1.4, 1.2.1.5
   H2O + lactaldehyde + NAD+ => 2 H+ + L-lactate + NADH  (cytosol)
   Genes: ALDH3B1 or ALDH3A2 or ALDH3A1 or ALDH3B2 or ALDH9A1 or ALDH7A1 or ALDH1A3
   MetaNetX MNXR101018 Closed in the default model.

25. MAR08514, EC 1.1.2.4
   2 ferricytochrome C [mitochondria] + L-lactate [cytosol] => 2 ferrocytochrome C [mitochondria] + 2 H+ [cytosol] + pyruvate [cytosol]
   Genes: LDHD or CYB5D1
   KEGG R00196 Closed in the default model.

26. MAR03854, EC 1.1.1.21
   H+ + methylglyoxal + NADH => lactaldehyde + NAD+  (cytosol)
   Genes: AKR1B1 or AKR1B10
   KEGG R02531; MetaNetX MNXR95715 Closed in the default model.

27. MAR08497, EC 1.1.1.21, 1.1.1.2
   H+ + methylglyoxal + NADPH => hydroxyacetone + NADP+  (cytosol)
   Genes: AKR7A2 or AKR1B1 or AKR1A1
   Rhea 27988, 27986; KEGG R02528; MetaNetX MNXR95788

28. MAR08500, EC 1.1.1.21, 1.1.1.2
   H+ + hydroxyacetone + NADPH => NADP+ + propane-1,2-diol  (cytosol)
   Genes: AKR7A2 or AKR1B1 or AKR1A1
   MetaNetX MNXR95789

29. MAR08501, EC 1.1.1.79, 1.1.1.81
   H+ + methylglyoxal + NADPH => D-lactaldehyde + NADP+  (cytosol)
   Genes: GRHPR
   MetaNetX MNXR101007

30. MAR08506, EC 1.2.1.3
   H2O + lactaldehyde + NAD+ => 2 H+ + L-lactate + NADH  (mitochondria)
   Genes: ALDH3A2 or ALDH2 or ALDH1B1 or ALDH9A1 or ALDH7A1
   MetaNetX MNXR101018 Closed in the default model.

31. MAR08511, EC 3.1.2.6
   (R)-S-lactoylglutathione + H2O => D-lactate + GSH + H+  (mitochondria)
   Genes: HAGH or HAGHL
   KEGG R01736; MetaNetX MNXR100353

32. MAR08516
   DHAP => methylglyoxal + Pi  (cytosol)
   Genes: AUH
   Rhea 17938, 17937; KEGG R01016; MetaNetX MNXR101551 Closed in the default model.

33. MAR08517, EC 4.2.3.3
   GAP => methylglyoxal + Pi  (cytosol)
   KEGG R01016; MetaNetX MNXR101551, MNXR101552 Closed in the default model.